EMBL GEMs Mycobacterium tuberculosis H37Rv: genome-scale metabolic model of Mycobacterium tuberculosis H37Rv
Built automatically with CarveMe from the RefSeq genome (Machado et al. 2018, PMID 30192979).

The model has 1267 reactions, 936 metabolites and 794 genes. Metabolites by compartment: cytosol 696, extracellular space 126, periplasm 114.
The model file names no subsystems; reactions are grouped by the subsystem or pathway that their identifiers have in BiGG, VMH, KEGG or MetaCyc, so a group may be only a fragment of its pathway.

Subsystems (reactions, genes):
- Exchange and demand reactions: 128, 0
- Cofactor and Prosthetic Group Biosynthesis: 123, 109
- Nucleotide Salvage Pathway: 76, 60
- Glycerophospholipid metabolism: 72, 23
- Transport, Inner Membrane: 65, 16
- Transport: 64, 53
- Alternate Carbon Metabolism: 55, 53
- Cell Envelope Biosynthesis: 52, 35
- Transport, Outer Membrane Porin: 51, 1
- Membrane Lipid Metabolism: 48, 34
- Inorganic Ion Transport and Metabolism: 29, 20
- Arginine and proline metabolism: 28, 24
- Transport, extracellular: 27, 11
- Glycolysis / Gluconeogenesis: 21, 28
- Membrane Metabolism: 20, 9
- Purine and Pyrimidine Biosynthesis: 20, 24
- Tyrosine, Tryptophan, and Phenylalanine Metabolism: 20, 19
- Fatty Acid Metabolism: 18, 14
- Oxidative Phosphorylation: 17, 45
- Methionine Metabolism: 16, 15
- Reactions with no subsystem: 16, 11
- Citric Acid Cycle: 15, 26
- Valine, leucine, and isoleucine metabolism: 14, 14
- Folate Metabolism: 14, 10
- Threonine and Lysine Metabolism: 12, 15
- Pyruvate metabolism: 10, 10
- Histidine metabolism: 10, 12
- Redox Metabolism: 9, 12
- Cysteine Metabolism: 8, 15
- Glycine and Serine Metabolism: 8, 10
- Pentose phosphate pathway: 8, 9
- Transport, Outer Membrane: 7, 1
- Vitamins and Cofactor Biosynthesis: 6, 4
- Alanine and Aspartate Metabolism: 6, 7
- Lysine metabolism: 6, 2
- Fatty acid activation: 6, 9
- Nitrogen metabolism: 6, 6
- Anaplerotic Reactions: 6, 8
- Aromatic Compounds Degradation, B Ketoadipate pathway: 5, 1
- Lipids: 5, 5
- TCA cycle: 5, 11
- Other Amino Acid Metabolism: 5, 5
- Murein Recycling: 4, 4
- Sulfur metabolism: 4, 4
- Aromatic Compound degradation: 4, 1
- 4 hydroxyphenylacetate catabolism: 4, 2
- Polyprenyl Metabolism: 4, 1
- Valine, leucine and isoleucine degradation: 4, 3
- Glutamate metabolism: 4, 8
- Lipopolysaccharide Biosynthesis / Recycling: 4, 0
- Fatty Acid Degradation: 3, 9
- Riboflavin metabolism: 3, 4
- Galactose metabolism: 3, 0
- Murein Biosynthesis: 3, 3
- Tyrosine metabolism: 2, 1
- Propanoate metabolism: 2, 9
- Nucleotide Metabolism: 2, 2
- Purine synthesis: 2, 1
- Amino Acid Metabolism: 2, 3
- Glycerolipid metabolism: 2, 3
- Methylglyoxal Metabolism: 2, 4
- Starch and sucrose metabolism: 2, 2
- Purine metabolism: 2, 1
- Glucan Metabolism: 2, 1
- Glyoxylate and dicarboxylate metabolism: 2, 4
- Channel-type facilitator: 2, 5
- Fructose and mannose metabolism: 2, 2
- Sugar Metabolism: 2, 2
- Membrane bioenergetics: 2, 1
- NAD Metabolism: 2, 1
- Biomass and maintenance functions: 2, 3
- Central Metabolism: 2, 3
- Gluconeogenesis: 2, 5
- Phenylalanine metabolism: 2, 1
- Respiration: 2, 2
- Cofactor Metabolism: 2, 2
- Benzoate degradation: 1, 3
- Urea cycle and metabolism of amino groups: 1, 1
- Aminosugars metabolism: 1, 1
- Transport of unknown mechanism: 1, 0
- Thiamine metabolism: 1, 1
- IMP Biosynthesis: 1, 3
- Carbohydrates and related molecules: 1, 1
- Ubiquinone Biosynthesis: 1, 1
- Starch metabolism: 1, 1
- beta-Alanine metabolism: 1, 0
- Alternate Carbon and Nitrogen source, Amines and Polyamines Metabolism: 1, 0
- Cellulose Metabolism: 1, 0
- Pyrimidine metabolism: 1, 1
- Folate biosynthesis: 1, 0
- UTP/CTP de novo Synthesis: 1, 1
- Methane metabolism: 1, 2
- Respiratory chain: 1, 2
- Glycine, serine and threonine metabolism: 1, 1
- One carbon pool by folate: 1, 1
- Glyoxylate Metabolism: 1, 1
- Glycogen Metabolism: 1, 1
- Putative Transporters: 1, 0
- Butanoate metabolism: 1, 3
- Glycine, serine, alanine, and threonine metabolism: 1, 1
- Inositol phosphate metabolism: 1, 1
- 1 2 Propanediol Catabolism: 1, 1
- Inositol Metabolism: 1, 1
- Nicotinate and nicotinamide metabolism: 1, 1
- Other: 1, 0
- Nitrite metabolism: 1, 1
- Glutathione metabolism: 1, 1
- CoA Biosynthesis: 1, 1
- Vitamin B6 metabolism: 1, 1
- Pyridoxine Metabolism: 1, 1
- Amino acids and related molecules: 1, 0
- Nucleotides: 1, 2
- Secondary transporters: 1, 0
- Energy Metabolism: 1, 1
- Cofactor and Prosthetic Group Metabolism: 1, 3
- Tryptophan metabolism: 1, 1
- UREA CYCLE: 1, 3
- Xylan Metabolism: 1, 1

Biomass reaction Biomass reaction: 0.000215957 10-Formyltetrahydrofolate + 0.497466 L-Alanine + 0.000215957 S-Adenosyl-L-methionine + 0.286451 L-Arginine + 0.233442 L-Asparagine + 0.233442 L-Aspartate + 52.4155 ATP + 0.00504062 Calcium + 0.00504062 Chloride + 0.000557809 Coenzyme A + 9.68419e-05 Co2+ + 0.129292 CTP + 0.000686609 Cu2+ + 0.0886878 L-Cysteine + 0.0253397 DATP + 0.0261638 DCTP + 0.0261638 DGTP + 0.0253397 DTTP + 0.000215957 Flavin adenine dinucleotide oxidized + 0.00650293 Fe2+ + 0.00756142 Fe3+ + 0.254849 L-Glutamine + 0.254849 L-Glutamate + 0.59329 Glycine + 0.208303 GTP + 47.0666 H2O + 0.0917461 L-Histidine + 0.281354 L-Isoleucine + 0.189029 Potassium + 0.436303 L-Leucine + 0.332324 L-Lysine + 0.148832 L-Methionine + 0.00840103 Magnesium + 0.000215957 5,10-Methylenetetrahydrofolate + 0.000669178 Mn2+ + 9.68419e-05 Menaquinol 8 + 0.00177318 Nicotinamide adenine dinucleotide + 0.000432883 Nicotinamide adenine dinucleotide phosphate + 0.179414 L-Phenylalanine + 0.214074 L-Proline + 0.000215957 Pyridoxal 5'-phosphate + 0.000215957 Riboflavin + 0.208977 L-Serine + 0.004201 Sulfate + 0.000215957 5,6,7,8-Tetrahydrofolate + 0.000215957 Thiamine diphosphate + 0.245675 L-Threonine + 0.0550478 L-Tryptophan + 0.133541 L-Tyrosine + 0.0968419 Undecaprenyl-diphospho-N-acetylmuramoyl-(N-acetylglucosamine)-L-ala-D-glu-meso-2,6-diaminopimeloyl-D-ala-D-ala + 0.139553 UTP + 0.409798 L-Valine + 0.000330231 Zinc => 52.2462 ADP + 52.2462 H+ + 52.242 Phosphate + 0.749462 Diphosphate